A KEGG organism pathway
Organism: Geobacter sp. SVR (Prokaryotes > Bacteria > Thermodesulfobacteriota > Geobacter)
Derived from the reference map by orthology, which does not show that the pathway is active here.

Reaction sequence 1 (genes listed for only part of it)
Step 1: Pyruvate => (R)-2-Methylmalate. Reaction R07399. No gene is listed for this step.
Step 2: (R)-2-Methylmalate <=> 2-Methylmaleate. (R)-2-Methylmalate <=> 2-Methylmaleate + H2O (R03896, EC 4.2.1.35). Catalysed by 3-isopropylmalate/(R)-2-methylmalate dehydratase large subunit: leuC (GSVR_38620); 3-isopropylmalate/(R)-2-methylmalate dehydratase small subunit: leuD (GSVR_38630).
Step 3: 2-Methylmaleate <=> D-erythro-3-Methylmalate. 2-Methylmaleate + H2O <=> D-erythro-3-Methylmalate (R03898, EC 4.2.1.35). Catalysed by 3-isopropylmalate/(R)-2-methylmalate dehydratase large subunit: leuC; 3-isopropylmalate/(R)-2-methylmalate dehydratase small subunit: leuD.
Step 4: D-erythro-3-Methylmalate <=> 2-Oxobutanoate. 2-Oxobutanoate + CO2 + NADH + H+ <=> D-erythro-3-Methylmalate + NAD+ (R00994, EC 1.1.1.85). Catalysed by 3-isopropylmalate dehydrogenase: leuB (GSVR_42070).

Further reactions
- Pyruvate => (S)-2-Acetolactate. (S)-2-Acetolactate + CO2 <=> 2 Pyruvate (R00226, EC 2.2.1.6). Catalysed by acetolactate synthase I/II/III large subunit: ilvB_1 (GSVR_28020), ilvB_2 (GSVR_42780); acetolactate synthase I/III small subunit: ilvN (GSVR_28010).
- Itaconate <=> Itaconyl-CoA. ATP + Itaconate + CoA <=> ADP + Orthophosphate + Itaconyl-CoA (R02404, EC 6.2.1.5). Catalysed by succinyl-CoA synthetase alpha subunit: sucD_1 (GSVR_30060), sucD_2 (GSVR_30090), GSVR_41970; succinyl-CoA synthetase beta subunit: sucC_1 (GSVR_30070), sucC_2 (GSVR_30080), sucC_3 (GSVR_41980).

This pathway is C5-Branched dibasic acid metabolism - Geobacter sp. SVR.
KEGG pathway gev00660
Class: Metabolism > Carbohydrate metabolism
